Pathway: Ribosome - Brucella canis HSK A52141
KEGG pathway bsk03010
Organism: Brucella canis HSK A52141 (Prokaryotes > Bacteria > Alphaproteobacteria > Brucella)
Projected from a reference pathway through KEGG orthologs, so not all of it need apply to this organism.
Class: Genetic Information Processing > Translation

Genes:
  BCA52141_3468: 16S ribosomal RNA [K01977]
  BCA52141_3473: 16S ribosomal RNA [K01977]
  BCA52141_3683: 16S ribosomal RNA [K01977]
  BCA52141_3458: 23S ribosomal RNA [K01980]
  BCA52141_3463: 23S ribosomal RNA [K01980]
  BCA52141_3678: 23S ribosomal RNA [K01980]
  BCA52141_3448: 5S ribosomal RNA [K01985]
  BCA52141_3453: 5S ribosomal RNA [K01985]
  BCA52141_3673: 5S ribosomal RNA [K01985]
  BCA52141_I1654: ribosomal protein S1 [K02945]
  BCA52141_I3320: 30S ribosomal protein S2 [K02967]
  BCA52141_I3215: 30S ribosomal protein S3 [K02982]
  BCA52141_I0398: ribosomal protein S4 [K02986]
  BCA52141_I3229: ribosomal protein S5 [K02988]
  BCA52141_I0961: 30S ribosomal protein S6 [K02990]
  BCA52141_I3202: ribosomal protein S7 [K02992]
  BCA52141_I3225: 30S ribosomal protein S8 [K02994]
  BCA52141_I0464: 30S ribosomal protein S9 [K02996]
  BCA52141_I3206: ribosomal protein S10 [K02946]
  BCA52141_I3237: 30S ribosomal protein S11 [K02948]
  BCA52141_I3236: 30S ribosomal protein S13 [K02952]
  BCA52141_I3224: Ribosomal protein S14 [K02954]
  BCA52141_I1728: ssu ribosomal protein s15p [K02956]
  BCA52141_I2278: ribosomal protein S16 [K02959]
  BCA52141_I3218: Ribosomal protein S17 [K02961]
  BCA52141_I0964: ribosomal protein S18 [K02963]
  BCA52141_I3213: ribosomal protein S19 [K02965]
  BCA52141_I1700: ribosomal protein S20 [K02968]
  BCA52141_II1636: 30S ribosomal protein S21 [K02970]
  BCA52141_I3188: ribosomal protein L1 [K02863]
  BCA52141_I3211: 50S ribosomal protein L2 [K02886]
  BCA52141_I3208: 50S ribosomal protein L3 [K02906]
  BCA52141_I3209: 50S ribosomal protein L4 [K02926]
  BCA52141_I3223: 50S ribosomal protein L5 [K02931]
  BCA52141_I3226: 50S ribosomal protein L6 [K02933]
  BCA52141_I0967: 50S ribosomal protein L9 [K02939]
  BCA52141_I3191: 50S ribosomal protein L10 [K02864]
  BCA52141_I3187: ribosomal protein L11 [K02867]
  BCA52141_I3192: ribosomal protein L7/L12 [K02935]
  BCA52141_I0463: 50S ribosomal protein L13 [K02871]
  BCA52141_I3220: ribosomal protein L14 [K02874]
  BCA52141_I3232: ribosomal protein L15 [K02876]
  BCA52141_I3216: ribosomal protein L16 [K02878]
  BCA52141_I3241: ribosomal protein L17 [K02879]
  BCA52141_I3227: ribosomal protein L18 [K02881]
  BCA52141_I2153: ribosomal protein L19 [K02884]
  BCA52141_I1806: ribosomal protein L20 [K02887]
  BCA52141_I2239: 50S ribosomal protein L21 [K02888]
  BCA52141_I3214: ribosomal protein L22 [K02890]
  BCA52141_I3210: 50S ribosomal protein L23 [K02892]
  BCA52141_I3221: ribosomal protein L24 [K02895]
  BCA52141_I2728: 50S ribosomal protein L25 [K02897]
  BCA52141_I2240: ribosomal protein L27 [K02899]
  BCA52141_I1987: ribosomal protein L28 [K02902]
  BCA52141_I3217: ribosomal protein L29 [K02904]
  BCA52141_I3230: ribosomal protein L30 [K02907]
  BCA52141_I2452: ribosomal protein L31 [K02909]
  BCA52141_I2363: ribosomal protein L32 [K02911]
  BCA52141_II0303: 50S ribosomal protein L33 [K02913]
  BCA52141_II1538: 50S ribosomal protein L34 [K02914]
  BCA52141_I1808: Ribosomal protein L35 [K02916]
  BCA52141_I2400: 50S ribosomal protein L36 [K02919]
